A KEGG organism pathway
Organism: Gordonia sp. JH63 (Prokaryotes > Bacteria > Actinomycetota > Gordonia)
Projected from a reference pathway through KEGG orthologs, so not all of it need apply to this organism.

Genes
- mfd (GR168_07215): (GenBank) transcription-repair coupling factor [K03723; EC 5.6.2.4]
- uvrA (GR168_13700): (GenBank) excinuclease ABC subunit UvrA [K03701]
- uvrB (GR168_13745): (GenBank) excinuclease ABC subunit [K03702]
- uvrC (GR168_11205): (GenBank) excinuclease ABC subunit UvrC [K03703]
- GR168_06340: UvrD-helicase domain-containing protein [K03657; EC 5.6.2.4]
- GR168_16780: UvrD-helicase domain-containing protein [K03657; EC 5.6.2.4]
- GR168_16800: UvrD-helicase domain-containing protein [K03657; EC 5.6.2.4]
- polA (GR168_13840): (GenBank) DNA polymerase I [K02335; EC 2.7.7.7]
- ligA (GR168_15690): (GenBank) NAD-dependent DNA ligase LigA [K01972; EC 6.5.1.2]
- GR168_05650: DEAD/DEAH box helicase family protein [K10843; EC 5.6.2.4]

The pathway described above: Nucleotide excision repair - Gordonia sp. JH63
KEGG pathway goj03420
Class: Genetic Information Processing > Replication and repair
